Gut microbiome atlas model msp_0357: Reactions with no subsystem (part 1 of 3)
Organism: [Clostridium] sp. CAG:169 (metagenomic species pangenome msp_0357)
464 reactions.

1. Triphosphate phosphohydrolase (rxn00106), EC 3.6.1.25, 3.6.1.1
   Phosphate + PPi => H2O + Triphosphate  (cytosol)

2. ATP:polyphosphate phosphotransferase (rxn00104), EC 2.7.4.1
   ADP + H+ + Triphosphate => ATP + PPi  (cytosol)

3. adenylate kinase (Inorganic triphosphate) (rxn10052), EC 2.7.4.3
   AMP + H+ + Triphosphate <=> ADP + PPi  (cytosol)

4. Adenosine 3',5'-bisphosphate 3'(2')-phosphohydrolase (rxn00137), EC 3.1.3.7
   H2O + Adenosine 3-5-bisphosphate => Phosphate + AMP + H+  (cytosol)

5. S-Adenosyl-L-homocysteine aminohydrolase (rxn00142), EC 3.5.4.28
   NH3 + S-Inosyl-L-homocysteine => H2O + S-Adenosyl-homocysteine + H+  (cytosol)

6. S-Adenosyl-L-methionine:uroporphyrin-III C-methyltransferase (rxn02776), EC 2.1.1.107
   2 S-Adenosyl-L-methionine + 2 H+ + Uroporphyrin III <=> 2 S-Adenosyl-homocysteine + Sirohydrochlorin  (cytosol)

7. S-adenosyl-L-methionine:arsenite As-methyltransferase (rxn04009), EC 2.1.1.137
   S-Adenosyl-L-methionine + Arsenite <=> S-Adenosyl-homocysteine + 2 H+ + Methylarsonate  (cytosol)

8. S-adenosyl-L-methionine:cobalt-factor-II C20-methyltransferase (rxn04046), EC 2.1.1.151
   S-Adenosyl-L-methionine + Cobalt-precorrin 2 <=> S-Adenosyl-homocysteine + H+ + Cobalt-precorrin 3  (cytosol)

9. uroporphyrinogen methyltransferase (rxn09557), EC 2.1.1.107
   2 S-Adenosyl-L-methionine + UroporphyrinogenIII <=> 2 S-Adenosyl-homocysteine + 4 H+ + Sirohydrochlorin  (cytosol)

10. sirohydrochlorin ferrochelatase (rxn12221)
   Fe2+ + Sirohydrochlorin <=> 2 H+ + Siroheme  (cytosol)

11. Biomass_Bacteria
   54.613 H2O + 59.98 ATP + 0.001787 NAD + 4.5e-05 NADH + 0.000335 NADPH + 0.000112 NADP + 0.000168 CoA + 0.01128 NH3 + 0.000223 FAD + 0.000223 Pyridoxal phosphate + 0.000223 S-Adenosyl-L-methionine + 0.000279 Acetyl-CoA + 0.2557 L-Glutamate + 0.000223 Heme + 0.003008 Mn2+ + 0.5953 Glycine + 0.003008 Zn2+ + 0.4991 L-Alanine + 0.2091 GTP + 0.3334 L-Lysine + 0.2342 L-Aspartate + 0.000223 GSH + 0.00376 Sulfate + 0.2874 L-Arginine + 0.1298 CTP + 0.2557 L-Glutamine + 0.2097 L-Serine + 0.000223 TPP + 0.003008 Cu2+ + 0.1493 L-Methionine + 0.1401 UTP + 0.004512 Ca2+ + 0.05523 L-Tryptophan + 0.18 L-Phenylalanine + 0.134 L-Tyrosine + 3.1e-05 Malonyl-CoA + 9.8e-05 Succinyl-CoA + 0.08899 L-Cysteine + 0.000223 Tetrahydrofolate + 0.004512 Cl- + 0.4378 L-Leucine + 0.02481 dATP + 0.03327 Putrescine + 0.0921 L-Histidine + 0.000223 5-10-Methylenetetrahydrofolate + 0.2148 L-Proline + 0.2342 L-Asparagine + 0.003008 Co2+ + 0.4119 L-Valine + 0.2465 L-Threonine + 0.000223 10-Formyltetrahydrofolate + 0.000223 Chorismate + 0.000223 Riboflavin + 0.02561 dGTP + 0.007519 Mg + 0.006744 Spermidine + 0.2823 L-Isoleucine + 0.000223 5-Methyltetrahydrofolate + 0.02561 dCTP + 0.02481 TTP + 0.000223 Siroheme + 5.5e-05 Bactoprenyl diphosphate + 0.006767 Fe2+ + 0.006767 fe3 + 0.001345 two linked disacharide tripeptide murein units (uncrosslinked, middle of chain) + 0.000605 two disacharide linked murein units, tripeptide crosslinked tetrapeptide (A2pm->D-ala) (middle of chain) + 0.005381 two linked disacharide tetrapeptide murein units (uncrosslinked, middle of chain) + 0.005448 two disacharide linked murein units, tetrapeptide corsslinked tetrapeptide (A2pm->D-ala) (middle of chain) + 0.000673 three disacharide linked murein units (tetrapeptide crosslinked tetrapeptide (A2pm->D-ala) & tetrapeptide corsslinked tetrapeptide (A2pm->D-ala)) (middle of chain) => 59.81 ADP + 58.8062 Phosphate + 0.7498 PPi + 59.81 H+ + Biomass  (cytosol)

12. 2,3-Diaminopropionate ammonia-lyase (rxn00144), EC 4.3.1.15
   H2O + H+ + 2,3-Diaminopropionate => 2 NH3 + Pyruvate  (cytosol)

13. Cystathionine L-homocysteine-lyase (deaminating) (rxn00950), EC 4.4.1.8
   H2O + Cystathionine <=> NH3 + Pyruvate + Homocysteine  (cytosol)

14. 2-Acetolactate pyruvate-lyase (carboxylating) (rxn02185), EC 2.2.1.6
   TPP + ALCTT <=> Pyruvate + 2-Hydroxyethyl-ThPP  (cytosol)

15. rxn05938, EC 1.2.7.1
   CoA + Pyruvate + Oxidizedferredoxin => CO2 + Acetyl-CoA + H+ + Reducedferredoxin  (cytosol)

16. Acetyl-CoA:citrate CoA-transferase (rxn00972), EC 2.8.3.10
   Acetyl-CoA + Citrate <=> Acetate + (3S)-Citryl-CoA  (cytosol)

17. O-Acetylhomoserine succinate-lyase (adding cysteine) (rxn03382), EC 2.5.1.48
   Selenocysteine + O-Acetylhomoserine <=> Acetate + H+ + Selenocystathionine  (cytosol)

18. Acetate:citrate-(pro-3S)-lyase(thiol-form) ligase (AMP-forming) (rxn06694), EC 6.2.1.22
   ATP + Acetate + H+ + Citrate (pro-3S)-lyase (thiol form) <=> PPi + AMP + Citrate (pro-3S)-lyase (acetyl form)  (cytosol)

19. Selenocystathionine Lysteine-lyase (deaminating) (rxn03374), EC 4.4.1.1
   H2O + Selenocystathionine <=> NH3 + 2-Oxobutyrate + Selenocysteine  (cytosol)

20. (S)-2-Aceto-2-hydroxybutanoate pyruvate-lyase (carboxylating) (rxn03194), EC 2.2.1.6
   2-Oxobutyrate + 2-Hydroxyethyl-ThPP => TPP + 2-Aceto-2-hydroxybutanoate  (cytosol)

21. D-xylulose-5-phosphate:thiamin diphosphate (rxn04676), EC 2.2.1.1, 2.2.1.3
   TPP + D-Xylulose5-phosphate <=> Glyceraldehyde3-phosphate + 2-(1,2-Dihydroxyethyl)-TPP  (cytosol)

22. D-Sedoheptulose-7-phosphate:thiamin diphosphate (rxn04678), EC 2.2.1.1
   TPP + Sedoheptulose7-phosphate <=> ribose-5-phosphate + 2-(1,2-Dihydroxyethyl)-TPP  (cytosol)

23. 2-oxobutanoate:ferredoxin 2-oxidoreductase (CoA-propionylating) (rxn05940), EC 1.2.7.1, 1.2.7.2
   CoA + 2-Oxobutyrate + Oxidizedferredoxin <=> CO2 + H+ + Propionyl-CoA + Reducedferredoxin  (cytosol)

24. Ferredoxin:NADP+ oxidoreductase (rxn05937), EC 1.18.1.2
   NADP + H+ + Reducedferredoxin <=> NADPH + Oxidizedferredoxin  (cytosol)

25. Reduced ferredoxin:H+ oxidoreductase (rxn05759), EC 1.12.7.2
   2 Oxidizedferredoxin + H2 => 2 H+ + 2 Reducedferredoxin  (cytosol)

26. 2-oxoglutarate synthase (rev) (rxn05939), EC 1.2.7.3
   CO2 + H+ + Succinyl-CoA + Reducedferredoxin <=> CoA + 2-Oxoglutarate + Oxidizedferredoxin  (cytosol)

27. 4-Hydroxy-L-glutamate:2-oxoglutarate aminotransferase (rxn02339), EC 2.6.1.23, 2.6.1.1
   2-Oxoglutarate + 4-Hydroxy-L-glutamate <=> L-Glutamate + 4-Hydroxy-2-oxoglutarate  (cytosol)

28. 10-Formyltetrahydrofolate:L-glutamate ligase (ADP-forming) (rxn01210), EC 6.3.2.12, 6.3.2.17
   ATP + L-Glutamate + 10-Formyltetrahydrofolate => ADP + Phosphate + H+ + 10-Formyl-THF-L-glutamate  (cytosol)

29. 10-Formyltetrahydrofolyl L-glutamate:L-glutamate gamma-ligase (rxn06882), EC 6.3.2.17
   ATP + L-Glutamate + 10-Formyl-THF-L-glutamate => ADP + Phosphate + H+ + 10-Formyl-THF-polyglutamate  (cytosol)

30. rxn11732, EC 1.1.1.95
   NADH + 2-Oxoglutarate + H+ => NAD + 2-Hydroxyglutarate  (cytosol)

31. 3-(indol-3-yl)pyruvate:ferredoxin oxidoreductase (rxn07193), EC 1.2.7.8
   CO2 + H+ + S-2-(Indol-3-yl)acetyl-CoA + Reducedferredoxin => CoA + Indolepyruvate + Oxidizedferredoxin  (cytosol)

32. Acetyl-CoA:maltose O-acetyltransferase (rxn01133), EC 2.3.1.79
   Acetyl-CoA + Maltose => CoA + Acetyl-maltose  (cytosol)

33. Acetyl-CoA:kanamycin-B N6'-acetyltransferase (rxn01379), EC 2.3.1.82
   Acetyl-CoA + Bekanamycin => CoA + H+ + N6'-Acetylkanamycin-B  (cytosol)

34. Acetyl-CoA:chloramphenicol O3-acetyltransferase (rxn02199), EC 2.3.1.28
   Acetyl-CoA + Chloramphenicol => CoA + Chloramphenicol 3-acetate  (cytosol)

35. Acyl-CoA:beta-D-galactoside 6-acetyltransferase (rxn06190), EC 2.3.1.18
   Acetyl-CoA + beta-D-Galactoside => CoA + 6-Acetyl-beta-D-galactoside  (cytosol)

36. Acetyl-CoA:carbon-dioxide ligase (ADP-forming) (rxn06673), EC 6.4.1.2
   Acetyl-CoA + Carboxybiotin-carboxyl-carrier protein => Malonyl-CoA + Holo-[carboxylase]  (cytosol)

37. biotin-carboxyl-carrier-protein:carbon-dioxide ligase (ADP-forming) (rxn06672), EC 6.3.4.14
   ATP + H2CO3 + Holo-[carboxylase] <=> ADP + Phosphate + H+ + Carboxybiotin-carboxyl-carrier protein  (cytosol)

38. Acetyl-CoA:heparan-alpha-D-glucosaminide N-acetyltransferase (rxn06699), EC 2.3.1.78
   Acetyl-CoA + Heparan sulfate alpha-D-glucosaminide <=> CoA + Heparan sulfate N-acetyl-alpha-D-glucosaminide  (cytosol)

39. D-glucose O-acetyltransferase (rxn08607), EC 2.3.1.79
   Acetyl-CoA + D-Glucose => CoA + 6-Acetyl-D-glucose  (cytosol)

40. Spermidine acetyltransferase (N8) (rxn09265), EC 2.3.1.57
   Acetyl-CoA + Spermidine => CoA + H+ + N8-Acetylspermidine  (cytosol)

41. Spermidine acetyltransferase (spermine) (rxn09949), EC 2.3.1.57
   2 Acetyl-CoA + Spermine => 2 CoA + 2 H+ + N1,N12-Diacetylspermine  (cytosol)

42. Acetyl-CoA:histone acetyltransferase (rxn11984), EC 2.3.1.48
   Acetyl-CoA + Histone-L-lysine => CoA + Acetylhistone  (cytosol)

43. Phosphoenolpyruvate:protein-L-histidine N-pros-phosphotransferase (rxn06200), EC 2.7.3.9
   Pyruvate + H+ + Protein N-pros-phosphohistidine => Phosphoenolpyruvate + Protein histidine  (cytosol)

44. CTP:pyruvate O2-phosphotransferase (rxn00411), EC 2.7.1.40
   Phosphoenolpyruvate + CDP => Pyruvate + CTP  (cytosol)

45. PDH2 (rxn10951), EC 1.2.7.1
   CoA + Pyruvate + FMN + H+ => CO2 + Acetyl-CoA + FMNH2  (cytosol)

46. TMDSf (rxn11007), EC 2.1.1.45
   5-10-Methylenetetrahydrofolate + dUMP + FMNH2 <=> FMN + Tetrahydrofolate + dTMP  (cytosol)

47. glycine-cleavage system (lipoamide) irreversible, mitochondrial (rxn09498), EC 2.1.2.10
   Tetrahydrofolate + S-aminomethyldihydrolipoamide <=> NH3 + 5-10-Methylenetetrahydrofolate + Dihydrolipoamide  (cytosol)

48. 5-Methyltetrahyfrofolate:(acceptor) oxidoreductase (rxn00909), EC 1.5.1.20, 1.7.99.5
   5-10-Methylenetetrahydrofolate + FADH2 <=> FAD + 5-Methyltetrahydrofolate  (cytosol)

49. 5,10-Methylenetetrahydrofolate:tRNA-UpsiC (rxn06459), EC 2.1.1.74
   5-10-Methylenetetrahydrofolate + FADH2 + tRNA UpsiC => FAD + Tetrahydrofolate + tRNA TpsiC  (cytosol)

50. Dihydrolipoamide:NAD+ oxidoreductase (rxn01241), EC 1.8.1.4
   NAD + Dihydrolipoamide <=> NADH + H+ + Lipoamide  (cytosol)

51. glycine-cleavage complex (lipoamide), mitochondrial (rxn09499), EC 1.4.4.2
   Glycine + H+ + Lipoamide <=> CO2 + S-aminomethyldihydrolipoamide  (cytosol)

52. 4-oxalcitromalate aldolase (rxn12707), EC 4.1.3.17
   4-oxalcitromalate <=> Pyruvate + Oxaloacetate  (cytosol)

53. rxn90004, EC 2.7.1.40
   Pyruvate + dCTP <=> Phosphoenolpyruvate + dCDP  (cytosol)

54. UTP:pyruvate O2-phosphotransferase (rxn00460), EC 2.7.1.40
   UDP + Phosphoenolpyruvate => Pyruvate + UTP  (cytosol)

55. rxn90005, EC 2.7.1.40
   Pyruvate + TTP <=> Phosphoenolpyruvate + dTDP  (cytosol)

56. ITP:pyruvate O2-phosphotransferase (rxn00517), EC 2.7.1.40
   Phosphoenolpyruvate + IDP => Pyruvate + ITP  (cytosol)

57. ITP:D-fructose-6-phosphate 1-phosphotransferase (rxn00557), EC 2.7.1.11
   ITP + D-fructose-6-phosphate => IDP + D-fructose-1,6-bisphosphate  (cytosol)

58. adentylate kinase (ITP) (rxn08067), EC 2.7.4.3
   AMP + ITP <=> ADP + IDP  (cytosol)

59. ITP:Sedoheptulose 7-phosphate 1-phosphotransferase (rxn01348), EC 2.7.1.11
   ITP + Sedoheptulose7-phosphate => IDP + Sedoheptulose 1,7-bisphosphate  (cytosol)

60. UTP:D-fructose-6-phosphate 1-phosphotransferase (rxn00556), EC 2.7.1.11
   UTP + D-fructose-6-phosphate => UDP + D-fructose-1,6-bisphosphate  (cytosol)

61. UTP:Sedoheptulose 7-phosphate 1-phosphotransferase (rxn01347), EC 2.7.1.11
   UTP + Sedoheptulose7-phosphate => UDP + Sedoheptulose 1,7-bisphosphate  (cytosol)

62. UDP-N-acetylglucosamine diphosphorylase (rxn09486), EC 2.7.7.23
   UTP + N-Acetyl-D-glucosamine1-phosphate <=> PPi + UDP-N-acetyl-D-galactosamine  (cytosol)

63. UDP-N-acetyl-D-galactosamine pyrophosphohydrolase (periplasm) (rxn09340), EC 3.6.1.45
   H2O + UDP-N-acetyl-D-galactosamine => UMP + N-Acetyl-D-galactosamine 1-phosphate  (cytosol)

64. UDPMurAc(oyl-L-Ala-D-gamma-Glu-L-Lys-D-Ala-D-Ala):undecaprenyl- (rxn03902), EC 2.7.8.13
   Undecaprenylphosphate + UDP-N-acetylmuramoyl-L-alanyl-D-glutamyl-L-lysyl-D-alanyl-D-alanine <=> UMP + N-acetylmuramoyl-L-alanyl-D-glutamyl-L-lysyl-D-alanyl-D-alanine-diphosphoundecaprenol  (cytosol)

65. UDP-N-acetylglucosamine-N-acetylmuramyl-(pentapeptide)pyrophosphoryl-undecaprenol N-acetylglucosamine transferase (rxn03405), EC 2.4.1.227
   UDP-N-acetylglucosamine + N-acetylmuramoyl-L-alanyl-D-glutamyl-L-lysyl-D-alanyl-D-alanine-diphosphoundecaprenol <=> UDP + Undecaprenyl-diphospho-N-acetylmuramoyl-(N-acetylglucosamine)-L-alanyl-D-glutamyl-L-lysyl-D-alanyl-D-alanine  (cytosol)

66. Undecaprenyl-diphospho-N-acetylmuramoyl-(N-acetylglucosamine)- (rxn03406), EC 6.3.1.2
   ATP + NH3 + Undecaprenyl-diphospho-N-acetylmuramoyl-(N-acetylglucosamine)-L-alanyl-D-glutamyl-L-lysyl-D-alanyl-D-alanine => ADP + Phosphate + H+ + Undecaprenyl-diphospho-N-acetylmuramoyl-(N-acetylglucosamine)-L-alanyl-D-glutaminyl-L-lysyl-D-alanyl-D-alanine  (cytosol)

67. L-Alanyl-tRNA:UDP-N-acetylmuramoyl-L-alanyl-D-glutamyl-L-lysyl-D- (rxn06836), EC 2.3.2.10
   Undecaprenyl-diphospho-N-acetylmuramoyl-(N-acetylglucosamine)-L-alanyl-D-glutaminyl-L-lysyl-D-alanyl-D-alanine + 5 Glycyl-tRNA(Gly) => 5 H+ + Undecaprenyl-diphospho-N-acetylmuramoyl-(N-acetylglucosamine)-L- alanyl-D-glutaminyl-L-lysyl-(glycyl)5-D-alanyl-D-alanine + 5 tRNA(Gly)  (cytosol)

68. L-Alanyl-tRNA:UDP-N-acetylmuramoyl-L-alanyl-D-glutamyl-L-lysyl-D- (rxn06837), EC 2.3.2.10
   4 H+ + Undecaprenyl-diphospho-N-acetylmuramoyl-(N-acetylglucosamine)-L- alanyl-D-isoglutaminyl-L-lysyl-(glycyl)5-D-alanyl-D-alanine + 5 tRNA(Gly) => Undecaprenyl-diphospho-N-acetylmuramoyl-(N-acetylglucosamine)-L-alanyl-D-isoglutaminyl-L-lysyl-D-alanyl-D-alanine + 5 Glycyl-tRNA(Gly)  (cytosol)

69. L-Alanyl-tRNA:UDP-N-acetylmuramoyl-L-alanyl-D-glutamyl-L-lysyl-D- (rxn06838), EC 2.3.2.10
   Undecaprenyl-diphospho-N-acetylmuramoyl-(N-acetylglucosamine)-L-alanyl-D-glutaminyl-meso-2,6-diaminopimeloyl-D-alanyl-D-alanine + 5 Glycyl-tRNA(Gly) => 5 H+ + Undecaprenyl-diphospho-N-acetylmuramoyl-(N-acetylglucosamine)-L- alanyl-D-glutaminyl-meso-2,6-diaminopimeloyl-(glycyl)5-D-alanyl-D- alanine + 5 tRNA(Gly)  (cytosol)

70. CTP:D-fructose-6-phosphate 1-phosphotransferase (rxn00554), EC 2.7.1.11
   CTP + D-fructose-6-phosphate => CDP + D-fructose-1,6-bisphosphate  (cytosol)

71. CTP:Sedoheptulose 7-phosphate 1-phosphotransferase (rxn01346), EC 2.7.1.11
   CTP + Sedoheptulose7-phosphate => CDP + Sedoheptulose 1,7-bisphosphate  (cytosol)

72. CDP-diacylglycerol synthetase (n-C12:0) (rxn08306), EC 2.7.7.41
   CTP + 1,2-didodecanoyl-sn-glycerol 3-phosphate <=> PPi + CDP-1,2-didodecanoylglycerol  (cytosol)

73. Phosphatidylglycerol synthase (n-C12:0) (rxn09108), EC 2.7.8.5
   Glycerol-3-phosphate + CDP-1,2-didodecanoylglycerol <=> CMP + Phosphatidylglycerophosphate didodecanoyl  (cytosol)

74. phosphatidylglycerol phosphate phosphatase (n-C14:0) (rxn09101), EC 3.1.3.27
   H2O + Phosphatidylglycerophosphate didodecanoyl => Phosphate + H+ + Phosphatidylglycerol didodecanoyl  (cytosol)

75. Phosphatidylserine syntase (n-C12:0) (rxn09205), EC 2.7.8.8
   L-Serine + CDP-1,2-didodecanoylglycerol => CMP + H+ + phosphatidylserine didodecanoyl  (cytosol)

76. CDP-diacylglycerol synthetase (n-C14:0) (rxn08307), EC 2.7.7.41
   CTP + 1,2-ditetradecanoyl-sn-glycerol 3-phosphate <=> PPi + CDP-1,2-ditetradecanoylglycerol  (cytosol)

77. Phosphatidylglycerol synthase (n-C14:0) (rxn09109), EC 2.7.8.5
   Glycerol-3-phosphate + CDP-1,2-ditetradecanoylglycerol <=> CMP + Phosphatidylglycerophosphate ditetradecanoyl  (cytosol)

78. phosphatidylglycerol phosphate phosphatase (n-C14:0) (rxn09102), EC 3.1.3.27
   H2O + Phosphatidylglycerophosphate ditetradecanoyl => Phosphate + H+ + Phosphatidylglycerol ditetradecanoyl  (cytosol)

79. Phosphatidylserine syntase (n-C14:0) (rxn09206), EC 2.7.8.8
   L-Serine + CDP-1,2-ditetradecanoylglycerol => CMP + H+ + phosphatidylserine ditetradecanoyl  (cytosol)

80. CDP-diacylglycerol synthetase (n-C14:1) (rxn08308), EC 2.7.7.41
   CTP + 1,2-ditetradec-7-enoyl-sn-glycerol 3-phosphate <=> PPi + CDP-1,2-ditetradec-7-enoylglycerol  (cytosol)

81. Phosphatidylglycerol synthase (n-C14:1) (rxn09110), EC 2.7.8.5
   Glycerol-3-phosphate + CDP-1,2-ditetradec-7-enoylglycerol <=> CMP + Phosphatidylglycerophosphate ditetradec-7-enoyl  (cytosol)

82. phosphatidylglycerol phosphate phosphatase (n-C14:1) (rxn09103), EC 3.1.3.27
   H2O + Phosphatidylglycerophosphate ditetradec-7-enoyl => Phosphate + H+ + Phosphatidylglycerol ditetradec-7-enoyl  (cytosol)

83. Phosphatidylserine syntase (n-C14:1) (rxn09207), EC 2.7.8.8
   L-Serine + CDP-1,2-ditetradec-7-enoylglycerol => CMP + H+ + phosphatidylserine ditetradec-7-enoyl  (cytosol)

84. CDP-diacylglycerol synthetase (n-C16:0) (rxn08309), EC 2.7.7.41
   CTP + 1,2-dihexadecanoyl-sn-glycerol 3-phosphate <=> PPi + CDP-1,2-dihexadecanoylglycerol  (cytosol)

85. Phosphatidylglycerol synthase (n-C16:0) (rxn09111), EC 2.7.8.5
   Glycerol-3-phosphate + CDP-1,2-dihexadecanoylglycerol => CMP + Phosphatidylglycerophosphate dihexadecanoyl  (cytosol)

86. phosphatidylglycerol phosphate phosphatase (n-C16:0) (rxn09104), EC 3.1.3.27
   H2O + Phosphatidylglycerophosphate dihexadecanoyl => Phosphate + H+ + Phosphatidylglycerol dihexadecanoyl  (cytosol)

87. Phosphatidylserine syntase (n-C16:0) (rxn09208), EC 2.7.8.8
   L-Serine + CDP-1,2-dihexadecanoylglycerol => CMP + H+ + phosphatidylserine dihexadecanoyl  (cytosol)

88. CDP-diacylglycerol synthetase (n-C16:1) (rxn08310), EC 2.7.7.41
   CTP + 1,2-dihexadec-9-enoyl-sn-glycerol 3-phosphate <=> PPi + CDP-1,2-dihexadec-9-enoylglycerol  (cytosol)

89. Phosphatidylglycerol synthase (n-C16:1) (rxn09112), EC 2.7.8.5
   Glycerol-3-phosphate + CDP-1,2-dihexadec-9-enoylglycerol <=> CMP + Phosphatidylglycerophosphate dihexadec-9-enoyl  (cytosol)

90. phosphatidylglycerol phosphate phosphatase (n-C16:1) (rxn09105), EC 3.1.3.27
   H2O + Phosphatidylglycerophosphate dihexadec-9-enoyl => Phosphate + H+ + Phosphatidylglycerol dihexadec-9-enoyl  (cytosol)

91. cyclopropane fatty acid synthase (Phosphatidylglycerol, n-C16:0) (rxn08207), EC 2.1.1.79
   2 S-Adenosyl-L-methionine + Phosphatidylglycerol dihexadec-9-enoyl => 2 S-Adenosyl-homocysteine + 2 H+ + cyclopropane phosphatidylglycerol dihexadec-9,10-cyclo-anoyl  (cytosol)

92. Phosphatidylserine syntase (n-C16:1) (rxn09209), EC 2.7.8.8
   L-Serine + CDP-1,2-dihexadec-9-enoylglycerol => CMP + H+ + phosphatidylserine dihexadec-9-enoyl  (cytosol)

93. CDP-diacylglycerol synthetase (n-C18:0) (rxn08311), EC 2.7.7.41
   CTP + 1,2-dioctadecanoyl-sn-glycerol 3-phosphate <=> PPi + CDP-1,2-dioctadecanoylglycerol  (cytosol)

94. Phosphatidylglycerol synthase (n-C18:0) (rxn09113), EC 2.7.8.5
   Glycerol-3-phosphate + CDP-1,2-dioctadecanoylglycerol <=> CMP + Phosphatidylglycerophosphate dioctadecanoyl  (cytosol)

95. phosphatidylglycerol phosphate phosphatase (n-C18:0) (rxn09106), EC 3.1.3.27
   H2O + Phosphatidylglycerophosphate dioctadecanoyl => Phosphate + H+ + Phosphatidylglycerol dioctadecanoyl  (cytosol)

96. Phosphatidylserine syntase (n-C18:0) (rxn09210), EC 2.7.8.8
   L-Serine + CDP-1,2-dioctadecanoylglycerol => CMP + H+ + phosphatidylserine dioctadecanoyl  (cytosol)

97. CDP-diacylglycerol synthetase (n-C18:1) (rxn08312), EC 2.7.7.41
   CTP + 1,2-dioctadec-11-enoyl-sn-glycerol 3-phosphate <=> PPi + CDP-1,2-dioctadec-11-enoylglycerol  (cytosol)

98. Phosphatidylglycerol synthase (n-C18:1) (rxn09114), EC 2.7.8.5
   Glycerol-3-phosphate + CDP-1,2-dioctadec-11-enoylglycerol <=> CMP + Phosphatidylglycerophosphate dioctadec-11-enoyl  (cytosol)

99. phosphatidylglycerol phosphate phosphatase (n-C18:1) (rxn09107), EC 3.1.3.27
   H2O + Phosphatidylglycerophosphate dioctadec-11-enoyl => Phosphate + H+ + Phosphatidylglycerol dioctadec-11-enoyl  (cytosol)

100. cyclopropane fatty acid synthase (Phosphatidylglycerol, n-C18:0) (rxn08209), EC 2.1.1.79
   2 S-Adenosyl-L-methionine + Phosphatidylglycerol dioctadec-11-enoyl => 2 S-Adenosyl-homocysteine + 2 H+ + cyclopropane phosphatidylglycerol dioctadec-11,12-cyclo-anoyl  (cytosol)

101. Phosphatidylserine syntase (n-C18:1) (rxn09211), EC 2.7.8.8
   L-Serine + CDP-1,2-dioctadec-11-enoylglycerol => CMP + H+ + phosphatidylserine dioctadec-11-enoyl  (cytosol)

102. ribonucleoside-triphosphate reductase (CTP) (flavodoxin) (rxn09237)
   CTP + flavodoxin (reduced) <=> H2O + dCTP + flavodoxin (oxidized)  (cytosol)

103. flavodoxin reductase (NADPH) (rxn08519), EC 1.18.1.2
   NADPH + H+ + flavodoxin (oxidized) <=> NADP + flavodoxin (reduced)  (cytosol)

104. ribonucleoside-triphosphate reductase (ATP) (flavodoxin) (rxn09235)
   ATP + flavodoxin (reduced) <=> H2O + dATP + flavodoxin (oxidized)  (cytosol)

105. rxn90003, EC 2.7.2.3
   H+ + dATP + 3-Phosphoglycerate <=> dADP + 1,3-Bisphospho-D-glycerate  (cytosol)

106. 3-Phospho-D-glyceroyl phosphate phosphohydrolase (rxn01103), EC 3.6.1.7
   H2O + 1,3-Bisphospho-D-glycerate => Phosphate + 2 H+ + 3-Phosphoglycerate  (cytosol)

107. rxn90002, EC 2.7.2.3
   H+ + 3-Phosphoglycerate + dGTP <=> 1,3-Bisphospho-D-glycerate + dGDP  (cytosol)

108. mevalonate kinase (ctp) (rxn09616), EC 2.7.1.36
   CTP + Mevalonic acid => CDP + 5-phosphomevalonate  (cytosol)

109. phosphopantothenate-cysteine ligase (rxn10003), EC 6.3.2.5
   CTP + L-Cysteine + 4-phosphopantothenate => Phosphate + H+ + CDP + (R)-4'-Phosphopantothenoyl-L-cysteine  (cytosol)

110. isoheptadecanoyl-phosphatidate cytidylyltransferase (rxn10220), EC 2.7.7.41
   CTP + 1,2-diisoheptadecanoyl-sn-glycerol 3-phosphate <=> PPi + CDP-1,2-diisoheptadecanoylglycerol  (cytosol)

111. isoheptadecanoyl-CDPdiacylglycerol-serine O-phosphatidyltransferase (rxn10226), EC 2.7.8.8
   L-Serine + CDP-1,2-diisoheptadecanoylglycerol => CMP + H+ + Diisoheptadecanoylphosphatidylserine  (cytosol)

112. isoheptadecanoyl-CDPdiacylglycerol:sn-glycerol-3-phosphate 3-phosphatidyltransferase (rxn10259), EC 2.7.8.5
   Glycerol-3-phosphate + CDP-1,2-diisoheptadecanoylglycerol => CMP + Diisoheptadecanoylphosphatidylglycerophosphate  (cytosol)

113. isoheptadecanoyl-Phosphatidylglycerophosphate phosphohydrolase (rxn10265), EC 3.1.3.27
   H2O + Diisoheptadecanoylphosphatidylglycerophosphate => Phosphate + H+ + Diisoheptadecanoylphosphatidylglycerol  (cytosol)

114. anteisoheptadecanoyl-phosphatidate cytidylyltransferase (rxn10221), EC 2.7.7.41
   CTP + 1,2-dianteisoheptadecanoyl-sn-glycerol 3-phosphate <=> PPi + CDP-1,2-dianteisoheptadecanoylglycerol  (cytosol)

115. anteisoheptadecanoyl-CDPdiacylglycerol-serine O-phosphatidyltransferase (rxn10227), EC 2.7.8.8
   L-Serine + CDP-1,2-dianteisoheptadecanoylglycerol => CMP + H+ + Dianteisoheptadecanoylphosphatidylserine  (cytosol)

116. anteisoheptadecanoyl-CDPdiacylglycerol:sn-glycerol-3-phosphate 3-phosphatidyltransferase (rxn10260), EC 2.7.8.5
   Glycerol-3-phosphate + CDP-1,2-dianteisoheptadecanoylglycerol => CMP + Dianteisoheptadecanoylphosphatidylglycerophosphate  (cytosol)

117. anteisoheptadecanoyl-Phosphatidylglycerophosphate phosphohydrolase (rxn10266), EC 3.1.3.27
   H2O + Dianteisoheptadecanoylphosphatidylglycerophosphate => Phosphate + H+ + Dianteisoheptadecanoylphosphatidylglycerol  (cytosol)

118. isotetradecanoyl-phosphatidate cytidylyltransferase (rxn10222), EC 2.7.7.41
   CTP + 1,2-diisotetradecanoyl-sn-glycerol 3-phosphate <=> PPi + CDP-1,2-diisotetradecanoylglycerol  (cytosol)

119. isotetradecanoyl-CDPdiacylglycerol-serine O-phosphatidyltransferase (rxn10228), EC 2.7.8.8
   L-Serine + CDP-1,2-diisotetradecanoylglycerol => CMP + H+ + Diisotetradecanoylphosphatidylserine  (cytosol)

120. isotetradecanoyl-CDPdiacylglycerol:sn-glycerol-3-phosphate 3-phosphatidyltransferase (rxn10261), EC 2.7.8.5
   Glycerol-3-phosphate + CDP-1,2-diisotetradecanoylglycerol => CMP + Diisotetradecanoylphosphatidylglycerophosphate  (cytosol)

121. isotetradecanoyl-Phosphatidylglycerophosphate phosphohydrolase (rxn10267), EC 3.1.3.27
   H2O + Diisotetradecanoylphosphatidylglycerophosphate => Phosphate + H+ + Diisotetradecanoylphosphatidylglycerol  (cytosol)

122. isopentadecanoyl-phosphatidate cytidylyltransferase (rxn10223), EC 2.7.7.41
   CTP + 1,2-diisopentadecanoyl-sn-glycerol 3-phosphate <=> PPi + CDP-1,2-diisopentadecanoylglycerol  (cytosol)

123. isopentadecanoyl-CDPdiacylglycerol-serine O-phosphatidyltransferase (rxn10229), EC 2.7.8.8
   L-Serine + CDP-1,2-diisopentadecanoylglycerol => CMP + H+ + Diisopentadecanoylphosphatidylserine  (cytosol)

124. isopentadecanoyl-CDPdiacylglycerol:sn-glycerol-3-phosphate 3-phosphatidyltransferase (rxn10262), EC 2.7.8.5
   Glycerol-3-phosphate + CDP-1,2-diisopentadecanoylglycerol => CMP + Diisopentadecanoylphosphatidylglycerophosphate  (cytosol)

125. isopentadecanoyl-Phosphatidylglycerophosphate phosphohydrolase (rxn10268), EC 3.1.3.27
   H2O + Diisopentadecanoylphosphatidylglycerophosphate => Phosphate + H+ + Diisopentadecanoylphosphatidylglycerol  (cytosol)

126. anteisopentadecanoyl-phosphatidate cytidylyltransferase (rxn10224), EC 2.7.7.41
   CTP + 1,2-dianteisopentadecanoyl-sn-glycerol 3-phosphate <=> PPi + CDP-1,2-dianteisopentadecanoylglycerol  (cytosol)

127. anteisopentadecanoyl-CDPdiacylglycerol-serine O-phosphatidyltransferase (rxn10230), EC 2.7.8.8
   L-Serine + CDP-1,2-dianteisopentadecanoylglycerol => CMP + H+ + Dianteisopentadecanoylphosphatidylserine  (cytosol)

128. anteisopentadecanoyl-CDPdiacylglycerol:sn-glycerol-3-phosphate 3-phosphatidyltransferase (rxn10263), EC 2.7.8.5
   Glycerol-3-phosphate + CDP-1,2-dianteisopentadecanoylglycerol => CMP + Dianteisopentadecanoylphosphatidylglycerophosphate  (cytosol)

129. anteisopentadecanoyl-Phosphatidylglycerophosphate phosphohydrolase (rxn10269), EC 3.1.3.27
   H2O + Dianteisopentadecanoylphosphatidylglycerophosphate => Phosphate + H+ + Dianteisopentadecanoylphosphatidylglycerol  (cytosol)

130. isohexadecanoyl-phosphatidate cytidylyltransferase (rxn10225), EC 2.7.7.41
   CTP + 1,2-diisohexadecanoyl-sn-glycerol 3-phosphate <=> PPi + CDP-1,2-diisohexadecanoylglycerol  (cytosol)

131. isohexadecanoyl-CDPdiacylglycerol-serine O-phosphatidyltransferase (rxn10231), EC 2.7.8.8
   L-Serine + CDP-1,2-diisohexadecanoylglycerol => CMP + H+ + Diisohexadecanoylphosphatidylserine  (cytosol)

132. isohexadecanoyl-CDPdiacylglycerol:sn-glycerol-3-phosphate 3-phosphatidyltransferase (rxn10264), EC 2.7.8.5
   Glycerol-3-phosphate + CDP-1,2-diisohexadecanoylglycerol => CMP + Diisohexadecanoylphosphatidylglycerophosphate  (cytosol)

133. isohexadecanoyl-Phosphatidylglycerophosphate phosphohydrolase (rxn10270), EC 3.1.3.27
   H2O + Diisohexadecanoylphosphatidylglycerophosphate => Phosphate + H+ + Diisohexadecanoylphosphatidylglycerol  (cytosol)

134. Acetamide amidohydrolase (rxn00231), EC 3.5.1.4
   H2O + Acetamide => NH3 + Acetate  (cytosol)

135. Acetyl-CoA:glycine C-acetyltransferase (rxn00273), EC 2.3.1.29
   CoA + 2-Amino-acetoacetate => Acetyl-CoA + Glycine  (cytosol)

136. Glycodeoxycholate amidohydrolase (rxn03094), EC 3.5.1.24
   H2O + Glycodeoxycholate <=> Glycine + Deoxycholate  (cytosol)

137. thiazole phosphate synthesis (xylulose 5-phosphate), yeast-specific (rxn09631)
   Glycine + H+ + L-Cysteine + D-Xylulose5-phosphate + O-Acetyl-L-homoserine => 3 H2O + CO2 + NH3 + Pyruvate + Acetate + GABA + 4-Methyl-5--2-phosphoethyl-thiazole  (cytosol)

138. acetyl-phosphate ammonia:thioredoxin disulfide (rxn11676), EC 1.21.4.2
   Phosphate + Glycine + 2 H+ + trdrd => H2O + NH3 + Acetylphosphate + trdox  (cytosol)

139. acetyl-phosphate methylamine:thioredoxin disulfide (rxn11677), EC 1.21.4.3
   H2O + Methanamine + Acetylphosphate + trdox <=> Phosphate + 2 H+ + Sarcosine + trdrd  (cytosol)

140. cysteine synthase (Thiosulfate) (rxn05733), EC 4.2.99.8, 2.5.1.47, 2.5.1.49
   H2S2O3 + O-Acetyl-L-serine + trdrd => Acetate + Sulfite + L-Cysteine + trdox  (cytosol)

141. O-Succinyl-L-homoserine succinate-lyase (adding cysteine) (rxn01816), EC 2.5.1.48, 4.2.99.9
   Succinate + Cystathionine <=> L-Cysteine + O-Succinyl-L-homoserine  (cytosol)

142. peptide-L-methionine:thioredoxin-disulfide S-oxidoreductase (rxn06595), EC 1.8.4.11
   H2O + trdox + Peptide-L-methionine <=> trdrd + Peptide-L-methionine (S)-S-oxide  (cytosol)

143. 2'-Deoxyribonucleoside diphosphate:oxidized-thioredoxin (rxn06641), EC 1.17.4.1
   trdrd + Ribonucleoside diphosphate => H2O + 2'-Deoxyribonucleoside diphosphate + trdox  (cytosol)

144. L-methionine:thioredoxin-disulfide S-oxidoreductase (rxn07437), EC 1.8.4.11, 1.8.4.13
   H2O + L-Methionine + trdox <=> trdrd + L-Methionine (S)-S-oxide  (cytosol)

145. 2'-Deoxyribonucleoside triphosphate:oxydized-thioredoxin (rxn06648), EC 1.17.4.2
   Ribonucleoside triphosphate + trdrd => H2O + 2'-Deoxyribonucleoside triphosphate + trdox  (cytosol)

146. peptide-methionine:thioredoxin-disulfide S-oxidoreductase (rxn07438), EC 1.8.4.12
   H2O + trdox + Peptide-L-methionine <=> trdrd + Peptide-L-methionine (R)-S-oxide  (cytosol)

147. L-methionine:thioredoxin-disulfide S-oxidoreductase [L-methionine (rxn07439), EC 1.8.4.14
   H2O + L-Methionine + trdox <=> trdrd + L-Methionine (R)-S-oxide  (cytosol)